Pathway: Microbial metabolism in diverse environments - Deinococcus maricopensis (part 2 of 2)
KEGG pathway dmr01120
Organism: Deinococcus maricopensis (Prokaryotes > Bacteria > Deinococcota > Deinococcus)
The steps and any description are KEGG's general ones. This genome's genes are matched to them by orthology.

## Further reactions
  L-Aspartate <=> 4-Phospho-L-aspartate. ATP + L-Aspartate <=> ADP + 4-Phospho-L-aspartate (R00480, EC 2.7.2.4). Catalysed by aspartate kinase: Deima_1822.
  4-Phospho-L-aspartate <=> L-Aspartate 4-semialdehyde. L-Aspartate 4-semialdehyde + Orthophosphate + NADP+ <=> 4-Phospho-L-aspartate + NADPH + H+ (R02291, EC 1.2.1.11). Catalysed by aspartate-semialdehyde dehydrogenase: Deima_2680.
  L-Ribulose 5-phosphate <=> D-Xylulose 5-phosphate (R05850, EC 5.1.3.4). Catalysed by L-ribulose-5-phosphate 4-epimerase: Deima_0251.
  D-Fructose 6-phosphate <=> D-Fructose 1,6-bisphosphate. ATP + D-Fructose 6-phosphate <=> ADP + D-Fructose 1,6-bisphosphate (R00756, EC 2.7.1.11). Catalysed by 6-phosphofructokinase 1: Deima_0485.
  Oxaloacetate <=> Phosphoenolpyruvate. ATP + Oxaloacetate <=> ADP + Phosphoenolpyruvate + CO2 (R00341, EC 4.1.1.49). Catalysed by phosphoenolpyruvate carboxykinase (ATP): Deima_1798.
  2-Oxo-2,3-dihydrofuran-5-acetate <=> 3-Oxoadipate. 2-Oxo-2,3-dihydrofuran-5-acetate + H2O <=> 3-Oxoadipate (R02991, EC 3.1.1.24). Catalysed by 3-oxoadipate enol-lactonase: Deima_1119, Deima_1216.
  3-(Methylthio)propanoyl-CoA <=> 3-(Methylthio)acryloyl-CoA. 3-(Methylthio)propanoyl-CoA + Acceptor <=> 3-(Methylthio)acryloyl-CoA + Reduced acceptor (R11130, EC 1.3.99.41). Catalysed by 3-(methylsulfanyl)propanoyl-CoA dehydrogenase: Deima_1227.
  (Z)-But-2-ene-1,2,3-tricarboxylate <=> (2S,3R)-3-Hydroxybutane-1,2,3-tricarboxylate. (2S,3R)-3-Hydroxybutane-1,2,3-tricarboxylate <=> (Z)-But-2-ene-1,2,3-tricarboxylate + H2O (R04425, EC 4.2.1.99). Catalysed by aconitate hydratase A / 2-methylisocitrate dehydratase: Deima_1765.
  Acetaldehyde <=> Acetate. Acetaldehyde + NAD+ + H2O <=> Acetate + NADH + H+ (R00710, EC 1.2.1.3). Catalysed by aldehyde dehydrogenase (NAD+): Deima_1008.
  (S)-Malate <=> Glyoxylate. (S)-Malate + CoA <=> Acetyl-CoA + H2O + Glyoxylate (R00472, EC 2.3.3.9). Catalysed by malate synthase: Deima_1263.
  Pyruvate <=> Phosphoenolpyruvate. ATP + Pyruvate <=> ADP + Phosphoenolpyruvate (R00200, EC 2.7.1.40). Catalysed by pyruvate kinase: Deima_0004.
  Pyruvate <=> Acetyl-CoA. Pyruvate + CoA + NAD+ <=> Acetyl-CoA + CO2 + NADH + H+ (R00209, EC 1.2.1.104). Catalysed by pyruvate dehydrogenase E1 component subunit alpha: Deima_1098; pyruvate dehydrogenase E1 component subunit beta: Deima_1097; pyruvate dehydrogenase E1 component: Deima_0995; dihydrolipoyl dehydrogenase: Deima_0504, Deima_2793; pyruvate dehydrogenase E2 component (dihydrolipoyllysine-residue acetyltransferase): Deima_0994.
  Pyruvate + Succinate semialdehyde <=> 2,4-Dihydroxyhept-2-enedioate. Succinate semialdehyde + Pyruvate <=> 2,4-Dihydroxyhept-2-enedioate (R01647, EC 4.1.2.52). Catalysed by 4-hydroxy-2-oxoheptanedioate aldolase: Deima_1887.
  (S)-3-Hydroxybutanoyl-CoA <=> Acetoacetyl-CoA. (S)-3-Hydroxybutanoyl-CoA + NADP+ <=> Acetoacetyl-CoA + NADPH + H+ (R01976, EC 1.1.1.157). Catalysed by 3-hydroxybutyryl-CoA dehydrogenase: Deima_1112, Deima_1181.
  L-Glutamate <=> L-Glutamine. 2 L-Glutamate + NADP+ <=> L-Glutamine + 2-Oxoglutarate + NADPH + H+ (R00114, EC 1.4.1.13). Catalysed by glutamate synthase (NADPH) large chain: Deima_1959.
  L-Glutamate <=> 2-Oxoglutarate. L-Glutamate + NAD+ + H2O <=> 2-Oxoglutarate + Ammonia + NADH + H+ (R00243, EC 1.4.1.3). Catalysed by glutamate dehydrogenase (NAD(P)+): Deima_2122, Deima_2123.
  2-Oxoglutarate <=> Succinyl-CoA. 2-Oxoglutarate + CoA + NAD+ <=> Succinyl-CoA + CO2 + NADH + H+ (R08549, EC 1.2.1.105). Catalysed by 2-oxoglutarate dehydrogenase E1 component: Deima_2789; dihydrolipoyl dehydrogenase: Deima_0504, Deima_2793; 2-oxoglutarate dehydrogenase E2 component (dihydrolipoamide succinyltransferase): Deima_2790.
  4-Aminobutanoate <=> Succinate semialdehyde. 4-Aminobutanoate + 2-Oxoglutarate <=> Succinate semialdehyde + L-Glutamate (R01648, EC 2.6.1.19). Catalysed by 4-aminobutyrate aminotransferase: Deima_1982.
  L-Glutamate <=> L-Glutamyl-tRNA(Glu). tRNA(Glu) + L-Glutamate + ATP <=> L-Glutamyl-tRNA(Glu) + Diphosphate + AMP (R05578, EC 6.1.1.17). Catalysed by glutamyl-tRNA synthetase: Deima_1572.
  L-Glutamyl-tRNA(Glu) <=> (S)-4-Amino-5-oxopentanoate. L-Glutamyl-tRNA(Glu) + NADPH + H+ <=> (S)-4-Amino-5-oxopentanoate + tRNA(Glu) + NADP+ (R04109, EC 1.2.1.70). Catalysed by glutamyl-tRNA reductase: Deima_3243.
  (S)-4-Amino-5-oxopentanoate <=> 5-Aminolevulinate. 5-Aminolevulinate <=> (S)-4-Amino-5-oxopentanoate (R02272, EC 5.4.3.8). Catalysed by glutamate-1-semialdehyde 2,1-aminomutase: Deima_0796.
  5-Aminolevulinate <=> Porphobilinogen. 2 5-Aminolevulinate <=> Porphobilinogen + 2 H2O (R00036, EC 4.2.1.24). Catalysed by porphobilinogen synthase: Deima_1296.
  Porphobilinogen <=> Hydroxymethylbilane. 4 Porphobilinogen + H2O <=> Hydroxymethylbilane + 4 Ammonia (R00084, EC 2.5.1.61). Catalysed by hydroxymethylbilane synthase: Deima_3279.
  Hydroxymethylbilane <=> Uroporphyrinogen III. Hydroxymethylbilane <=> Uroporphyrinogen III + H2O (R03165, EC 4.2.1.75). Catalysed by uroporphyrinogen III methyltransferase / synthase: Deima_0448.
  Uroporphyrinogen III <=> Precorrin 2. 2 S-Adenosyl-L-methionine + Uroporphyrinogen III <=> 2 S-Adenosyl-L-homocysteine + Precorrin 2 (R03194, EC 2.1.1.107). Catalysed by uroporphyrinogen III methyltransferase / synthase: Deima_0448.
  Isocitrate <=> Glyoxylate. Isocitrate <=> Succinate + Glyoxylate (R00479, EC 4.1.3.1). Catalysed by isocitrate/methylisocitrate lyase: Deima_1262.
  3-Phospho-D-glycerate <=> 3-Phosphonooxypyruvate. 3-Phospho-D-glycerate + NAD+ <=> 3-Phosphonooxypyruvate + NADH + H+ (R01513, EC 1.1.1.95). Catalysed by D-3-phosphoglycerate dehydrogenase / 2-oxoglutarate reductase: Deima_2230.
  Glycerone phosphate <=> Methylglyoxal. Glycerone phosphate <=> Methylglyoxal + Orthophosphate (R01016, EC 4.2.3.3). Catalysed by methylglyoxal synthase: Deima_0624.
  D-Ribose 5-phosphate <=> 5-Phospho-alpha-D-ribose 1-diphosphate. ATP + D-Ribose 5-phosphate <=> AMP + 5-Phospho-alpha-D-ribose 1-diphosphate (R01049, EC 2.7.6.1). Catalysed by ribose-phosphate pyrophosphokinase: Deima_2275.
  L-Serine <=> O-Acetyl-L-serine. L-Serine + Acetyl-CoA <=> O-Acetyl-L-serine + CoA (R00586, EC 2.3.1.30). Catalysed by serine O-acetyltransferase: Deima_0150.
  Hydrogen sulfide + O-Acetyl-L-serine <=> Acetate + L-Cysteine. O-Acetyl-L-serine + Hydrogen sulfide <=> L-Cysteine + Acetate (R00897, EC 2.5.1.47). Catalysed by cysteine synthase: Deima_1378.
  L-Serine <=> 5,10-Methylenetetrahydromethanopterin. L-Serine + 5,6,7,8-Tetrahydromethanopterin <=> 5,10-Methylenetetrahydromethanopterin + Glycine + H2O (R09099, EC 2.1.2.1). Catalysed by glycine hydroxymethyltransferase: Deima_2426.
  2-Phospho-D-glycerate <=> 3-Phospho-D-glycerate (R01518, EC 5.4.2.11, 5.4.2.12). Catalysed by 2,3-bisphosphoglycerate-dependent phosphoglycerate mutase: Deima_1195; 2,3-bisphosphoglycerate-independent phosphoglycerate mutase: Deima_0057.
  alpha-D-Glucose 6-phosphate <=> beta-D-Fructose 6-phosphate (R02740, EC 5.3.1.9). Catalysed by glucose-6-phosphate isomerase: Deima_2445.
  4-Hydroxybenzoate <=> Phenol. 4-Hydroxybenzoate <=> Phenol + CO2 (R01238, EC 4.1.1.61). Catalysed by flavin prenyltransferase: Deima_1050.
  Formate <=> CO2. Formate + NAD+ <=> H+ + CO2 + NADH (R00519, EC 1.17.1.9). Catalysed by formate dehydrogenase major subunit: Deima_1326.
  2,3-Dihydroxytoluene <=> 2-Hydroxy-6-keto-2,4-heptadienoate. 2,3-Dihydroxytoluene + Oxygen <=> 2-Hydroxy-6-keto-2,4-heptadienoate (R04089, EC 1.13.11.2). Catalysed by catechol 2,3-dioxygenase: Deima_0323.
  D-Gluconic acid <=> 6-Phospho-D-gluconate. ATP + D-Gluconic acid <=> ADP + 6-Phospho-D-gluconate (R01737, EC 2.7.1.12). Catalysed by gluconokinase: Deima_0913.
  2-Oxohept-3-enedioate <=> 2,4-Dihydroxyhept-2-enedioate. 2-Oxohept-3-enedioate + H2O <=> 2,4-Dihydroxyhept-2-enedioate (R04132, EC 4.2.1.-). Catalysed by 2-oxo-hept-3-ene-1,7-dioate hydratase: Deima_1886.
  3-Hydroxypimeloyl-CoA <=> 3-Oxopimeloyl-CoA. 3-Hydroxypimeloyl-CoA + NAD+ <=> 3-Oxopimeloyl-CoA + NADH + H+ (R05305, EC 1.1.1.35). Catalysed by 3-hydroxyacyl-CoA dehydrogenase: Deima_0378, Deima_2296.
  3-Oxopimeloyl-CoA <=> Glutaryl-CoA. 3-Oxopimeloyl-CoA + CoA <=> Glutaryl-CoA + Acetyl-CoA (R05586, EC 2.3.1.16). Catalysed by acetyl-CoA acyltransferase: Deima_2295.
  Ammonia <=> L-Glutamine. ATP + L-Glutamate + Ammonia <=> ADP + Orthophosphate + L-Glutamine (R00253, EC 6.3.1.2). Catalysed by glutamine synthetase: Deima_2405, Deima_2406.
  Acrylic acid <=> Acrylamide. Acrylic acid + Ammonia <=> Acrylamide + H2O (R05551, EC 3.5.1.4). Catalysed by amidase: Deima_0309, Deima_2011.
  3'-Phosphoadenylyl sulfate <=> Adenylyl sulfate. 3'-Phosphoadenylyl sulfate + H2O <=> Adenylyl sulfate + Orthophosphate (R00508, EC 3.1.3.7). Catalysed by bifunctional oligoribonuclease and PAP phosphatase NrnA: Deima_2601.
  3-Oxoadipate <=> 3-Oxoadipyl-CoA. Succinyl-CoA + 3-Oxoadipate <=> Succinate + 3-Oxoadipyl-CoA (R02990, EC 2.8.3.6). Catalysed by 3-oxoadipate CoA-transferase, alpha subunit: Deima_2655.
  Methanethiol <=> Hydrogen sulfide. Methanethiol + Oxygen + H2O <=> Hydrogen sulfide + Formaldehyde + Hydrogen peroxide (R01851, EC 1.8.3.4). Catalysed by methanethiol oxidase: Deima_0332.
  Thiosulfate <=> Sulfite. Thiosulfate + Cyanide ion <=> Sulfite + Thiocyanate (R01931, EC 2.8.1.1). Catalysed by thiosulfate/3-mercaptopyruvate sulfurtransferase: Deima_0119, Deima_0632, Deima_2857.
  UDP-glucose <=> UDP-glucuronate. UDP-glucose + H2O + 2 NAD+ <=> UDP-glucuronate + 2 NADH + 2 H+ (R00286, EC 1.1.1.22). Catalysed by UDPglucose 6-dehydrogenase: Deima_0155.
  D-Fructose 1-phosphate <=> Glycerone phosphate. D-Fructose 1-phosphate <=> Glycerone phosphate + D-Glyceraldehyde (R02568, EC 4.1.2.13). Catalysed by fructose-bisphosphate aldolase, class II: Deima_0047.
  alpha-D-Glucose <=> beta-D-Glucose (R01602, EC 5.1.3.3). Catalysed by aldose 1-epimerase: Deima_1138, Deima_2548.
  beta-D-Glucose <=> D-Glucono-1,5-lactone. beta-D-Glucose + NAD+ <=> D-Glucono-1,5-lactone + NADH + H+ (R01520, EC 1.1.1.47). Catalysed by glucose 1-dehydrogenase: Deima_1274.
  beta-D-Glucose <=> D-Glucono-1,5-lactone. beta-D-Glucose + NADP+ <=> D-Glucono-1,5-lactone + NADPH + H+ (R01521, EC 1.1.1.47). Catalysed by glucose 1-dehydrogenase: Deima_1274.
  beta-D-Glucose <=> beta-D-Glucose 6-phosphate. ATP + beta-D-Glucose <=> ADP + beta-D-Glucose 6-phosphate (R01600, EC 2.7.1.2). Catalysed by glucokinase: Deima_2984.
  beta-D-Glucose <=> beta-D-Glucose 6-phosphate. Polyphosphate + beta-D-Glucose <=> Polyphosphate + beta-D-Glucose 6-phosphate (R02187, EC 2.7.1.63). Catalysed by polyphosphate glucokinase: Deima_2807.
  alpha-D-Glucose <=> alpha-D-Glucose 6-phosphate. ATP + alpha-D-Glucose <=> ADP + alpha-D-Glucose 6-phosphate (R01786, EC 2.7.1.2). Catalysed by glucokinase: Deima_2984.
  alpha-D-Glucose <=> alpha-D-Glucose 6-phosphate. Polyphosphate + alpha-D-Glucose <=> Polyphosphate + alpha-D-Glucose 6-phosphate (R02189, EC 2.7.1.63). Catalysed by polyphosphate glucokinase: Deima_2807.
  D-Glucose 1-phosphate <=> alpha-D-Glucose 6-phosphate (R00959, EC 5.4.2.2). Catalysed by phosphoglucomutase: Deima_1394.
  Benzoyl phosphate <=> Benzoate. Benzoyl phosphate + H2O <=> Benzoate + Orthophosphate (R01421, EC 3.6.1.7). Catalysed by acylphosphatase: Deima_1995.
  Pyridoxine <=> Pyridoxal. Pyridoxine + NADP+ <=> Pyridoxal + NADPH + H+ (R01708, EC 1.1.1.65). Catalysed by pyridoxine 4-dehydrogenase: Deima_0082, Deima_0762.
  Pyridoxamine <=> Pyridoxal. Pyridoxamine + H2O + Oxygen <=> Pyridoxal + Ammonia + Hydrogen peroxide (R01710, EC 1.4.3.5). Catalysed by pyridoxamine 5'-phosphate oxidase: Deima_2334.
  Pyridoxine <=> Pyridoxal. Pyridoxine + Oxygen <=> Pyridoxal + Hydrogen peroxide (R01711, EC 1.4.3.5). Catalysed by pyridoxamine 5'-phosphate oxidase: Deima_2334.
  L-Homoserine <=> O-Phospho-L-homoserine. ATP + L-Homoserine <=> ADP + O-Phospho-L-homoserine (R01771, EC 2.7.1.39). Catalysed by homoserine kinase: Deima_0547.
  O-Phospho-L-homoserine <=> L-Threonine. O-Phospho-L-homoserine + H2O <=> L-Threonine + Orthophosphate (R01466, EC 4.2.3.1). Catalysed by threonine synthase: Deima_0548.
  L-Threonine <=> Glycine. L-Threonine <=> Glycine + Acetaldehyde (R00751, EC 4.1.2.48). Catalysed by threonine aldolase: Deima_2675.
  L-Homoserine <=> L-Aspartate 4-semialdehyde. L-Homoserine + NAD+ <=> L-Aspartate 4-semialdehyde + NADH + H+ (R01773, EC 1.1.1.3). Catalysed by homoserine dehydrogenase: Deima_1460.
  L-Homoserine <=> L-Aspartate 4-semialdehyde. L-Homoserine + NADP+ <=> L-Aspartate 4-semialdehyde + NADPH + H+ (R01775, EC 1.1.1.3). Catalysed by homoserine dehydrogenase: Deima_1460.
  L-Homoserine <=> O-Succinyl-L-homoserine. Succinyl-CoA + L-Homoserine <=> CoA + O-Succinyl-L-homoserine (R01777, EC 2.3.1.46). Catalysed by homoserine O-acetyltransferase/O-succinyltransferase: Deima_1892, Deima_2543.
  (S)-Lactate <=> Pyruvate. (S)-Lactate + NAD+ <=> Pyruvate + NADH + H+ (R00703, EC 1.1.1.27). Catalysed by L-lactate dehydrogenase: Deima_3081.
  4-Hydroxyphenylacetate <=> 3,4-Dihydroxyphenylacetate. 4-Hydroxyphenylacetate + Oxygen + NADH + H+ <=> 3,4-Dihydroxyphenylacetate + NAD+ + H2O (R02698, EC 1.14.14.9). Catalysed by 4-hydroxyphenylacetate 3-monooxygenase: Deima_0220, Deima_1883.
  N-Succinyl-LL-2,6-diaminoheptanedioate <=> LL-2,6-Diaminoheptanedioate. N-Succinyl-LL-2,6-diaminoheptanedioate + H2O <=> Succinate + LL-2,6-Diaminoheptanedioate (R02734, EC 3.5.1.18). Catalysed by succinyl-diaminopimelate desuccinylase: Deima_0717.
  meso-2,6-Diaminoheptanedioate <=> L-Lysine. meso-2,6-Diaminoheptanedioate <=> L-Lysine + CO2 (R00451, EC 4.1.1.20). Catalysed by diaminopimelate decarboxylase: Deima_2660.
  D-Fructose <=> D-Fructose 1-phosphate. Protein N(pi)-phospho-L-histidine + D-Fructose <=> Protein histidine + D-Fructose 1-phosphate (R03232, EC 2.7.1.202). Catalysed by fructose PTS system EIIBC or EIIC component: Deima_1920.
  2-Carboxy-2,5-dihydro-5-oxofuran-2-acetate <=> 2-Oxo-2,3-dihydrofuran-5-acetate. 2-Carboxy-2,5-dihydro-5-oxofuran-2-acetate <=> 2-Oxo-2,3-dihydrofuran-5-acetate + CO2 (R03470, EC 4.1.1.44). Catalysed by 4-carboxymuconolactone decarboxylase: Deima_2448.
  3-Hydroxy-3-(4-methylpent-3-en-1-yl)glutaryl-CoA <=> 7-Methyl-3-oxo-6-octenoyl-CoA. 3-Hydroxy-3-(4-methylpent-3-en-1-yl)glutaryl-CoA <=> 7-Methyl-3-oxo-6-octenoyl-CoA + Acetate (R08090, EC 4.1.3.4). Catalysed by hydroxymethylglutaryl-CoA lyase: Deima_2476.
  7-Methyl-3-oxo-6-octenoyl-CoA <=> 5-Methylhex-4-enoyl-CoA + Acetyl-CoA. 7-Methyl-3-oxo-6-octenoyl-CoA + CoA <=> 5-Methylhex-4-enoyl-CoA + Acetyl-CoA (R08091, EC 2.3.1.16). Catalysed by acetyl-CoA acyltransferase: Deima_2295.
  (2E)-5-Methylhexa-2,4-dienoyl-CoA <=> 3-Hydroxy-5-methylhex-4-enoyl-CoA. (2E)-5-Methylhexa-2,4-dienoyl-CoA + H2O <=> 3-Hydroxy-5-methylhex-4-enoyl-CoA (R08093, EC 4.2.1.17). Catalysed by enoyl-CoA hydratase: Deima_2626.
  5-Methyl-3-oxo-4-hexenoyl-CoA <=> 3-Methylcrotonyl-CoA. 5-Methyl-3-oxo-4-hexenoyl-CoA + CoA <=> 3-Methylcrotonyl-CoA + Acetyl-CoA (R08095, EC 2.3.1.16). Catalysed by acetyl-CoA acyltransferase: Deima_2295.
  3-Sulfocatechol <=> 2-Hydroxymuconate. 3-Sulfocatechol + Oxygen + H2O <=> 2-Hydroxymuconate + Sulfite (R07795, EC 1.13.11.2). Catalysed by catechol 2,3-dioxygenase: Deima_0323.
  Chloroacetaldehyde <=> Chloroacetic acid. Chloroacetaldehyde + NAD+ + H2O <=> Chloroacetic acid + NADH + H+ (R05286, EC 1.2.1.3). Catalysed by aldehyde dehydrogenase (NAD+): Deima_1008.
  Chloroacetic acid <=> Glycolate. Chloroacetic acid + H2O <=> Glycolate + Hydrochloric acid (R05287, EC 3.8.1.3). Catalysed by haloacetate dehalogenase: Deima_0108.
  trans-3-Chloroallyl aldehyde <=> trans-3-Chloroacrylic acid. trans-3-Chloroallyl aldehyde + H2O <=> trans-3-Chloroacrylic acid + 2 H+ (R05237, EC 1.2.1.3). Catalysed by aldehyde dehydrogenase (NAD+): Deima_1008.
  cis-3-Chloroallyl aldehyde <=> cis-3-Chloroacrylic acid. cis-3-Chloroallyl aldehyde + H2O <=> cis-3-Chloroacrylic acid + 2 H+ (R05238, EC 1.2.1.3). Catalysed by aldehyde dehydrogenase (NAD+): Deima_1008.
  3-Vinylcatechol <=> 2-Hydroxy-6-oxoocta-2,4,7-trienoate. 3-Vinylcatechol + Oxygen <=> 2-Hydroxy-6-oxoocta-2,4,7-trienoate (R05404, EC 1.13.11.2). Catalysed by catechol 2,3-dioxygenase: Deima_0323.
  Benzoylacetyl-CoA <=> Benzoyl-CoA. Benzoylacetyl-CoA + CoA <=> Benzoyl-CoA + Acetyl-CoA (R05506, EC 2.3.1.16). Catalysed by acetyl-CoA acyltransferase: Deima_2295.
  Phenylpropanoate <=> cis-3-(Carboxy-ethyl)-3,5-cyclo-hexadiene-1,2-diol. Phenylpropanoate + Oxygen + NADH + H+ <=> cis-3-(Carboxy-ethyl)-3,5-cyclo-hexadiene-1,2-diol + NAD+ (R06782, EC 1.14.12.19). Catalysed by 3-phenylpropionate/trans-cinnamate dioxygenase ferredoxin component: Deima_2259.
  4-Chlorocatechol <=> 5-Chloro-2-hydroxymuconic semialdehyde. 4-Chlorocatechol + Oxygen <=> 5-Chloro-2-hydroxymuconic semialdehyde (R05406, EC 1.13.11.2). Catalysed by catechol 2,3-dioxygenase: Deima_0323.
  2-Phenylacetamide <=> Phenylacetic acid. 2-Phenylacetamide + H2O <=> Phenylacetic acid + Ammonia (R02540, EC 3.5.1.4). Catalysed by amidase: Deima_0309, Deima_2011.
  Benzamide <=> Benzoate. Benzamide + H2O <=> Benzoate + Ammonia (R05590, EC 3.5.1.4). Catalysed by amidase: Deima_0309, Deima_2011.
  Methanesulfonic acid <=> Sulfite. Methanesulfonic acid + Reduced FMN + Oxygen <=> FMN + Sulfite + H2O + Formaldehyde (R10206, EC 1.14.14.34, 1.14.14.5). Catalysed by alkanesulfonate monooxygenase: Deima_0197.
  3,24-Dioxocholest-4-en-26-oyl-CoA <=> 3-Oxochol-4-en-24-oyl-CoA. 3,24-Dioxocholest-4-en-26-oyl-CoA + CoA <=> 3-Oxochol-4-en-24-oyl-CoA + Propanoyl-CoA (R13467, EC 2.3.1.16). Catalysed by acetyl-CoA acyltransferase: Deima_2295.
  3,22-Dioxochol-4-en-24-oyl-CoA <=> 3-Oxopregnene-20-carboxyl-CoA. 3,22-Dioxochol-4-en-24-oyl-CoA + CoA <=> 3-Oxopregnene-20-carboxyl-CoA + Acetyl-CoA (R13471, EC 2.3.1.16). Catalysed by acetyl-CoA acyltransferase: Deima_2295.
  3-[(3aS,4S,5R,7aS)-5-Hydroxy-7a-methyl-1-oxooctahydro-1H-inden-4-yl]-3-oxopropanoyl-CoA <=> (3aS,4S,5R,7aS)-5-Hydroxy-7a-methyl-1-oxooctahydro-1H-indene-4-carboxyl-CoA + Acetyl-CoA. 3-[(3aS,4S,5R,7aS)-5-Hydroxy-7a-methyl-1-oxooctahydro-1H-inden-4-yl]-3-oxopropanoyl-CoA + CoA <=> (3aS,4S,5R,7aS)-5-Hydroxy-7a-methyl-1-oxooctahydro-1H-indene-4-carboxyl-CoA + Acetyl-CoA (R13479, EC 2.3.1.16). Catalysed by acetyl-CoA acyltransferase: Deima_2295.
  9-Carboxy-6-methyl-3,7-dioxononanoyl-CoA <=> 7-Carboxy-4-methyl-5-oxoheptanoyl-CoA. 9-Carboxy-6-methyl-3,7-dioxononanoyl-CoA + CoA <=> 7-Carboxy-4-methyl-5-oxoheptanoyl-CoA + Acetyl-CoA (R13483, EC 2.3.1.16). Catalysed by acetyl-CoA acyltransferase: Deima_2295.

## Other genes on the map
  Deima_0371: Alkanesulfonate monooxygenase [K17228; EC 1.14.14.35]

## Modules complete in this genome
  Pentose phosphate pathway (Pentose phosphate cycle) (M00004)
  Pentose phosphate pathway, oxidative phase, glucose-6P => ribulose-5P (M00006)
  Pentose phosphate pathway, non-oxidative phase, fructose-6P => ribose-5P (M00007)
  Assimilatory sulfate reduction, sulfate => H2S (M00176)
  Phosphate acetyltransferase-acetate kinase pathway, acetyl-CoA => acetate (M00579)
  CAM (Crassulacean acid metabolism), dark (M00168)
